One subsystem of EMBL GEMs Clostridium methylpentosum DSM 5476, a genome-scale metabolic model of Clostridium methylpentosum DSM 5476: 4 reactions and 5 genes.
The model file names no subsystems; reactions are grouped by the subsystem or pathway that their identifiers have in BiGG, VMH, KEGG or MetaCyc, so a group may be only a fragment of its pathway.

1. Methylglyoxal synthase, EC 4.2.3.3
   Dihydroxyacetone phosphate => Methylglyoxal + Phosphate  (cytosol)
   Genes: WP_006353522.1 or WP_040438636.1 (can also be spontaneous)

2. Aldose reductase (methylglyoxal), EC 1.1.1.-
   H+ + Methylglyoxal + NADPH => Acetol + NADP+  (cytosol)
   Genes: WP_006353768.1

3. Lactoylglutathione lyase, EC 4.4.1.5
   Reduced glutathione + Methylglyoxal => (R)-S-Lactoylglutathione  (cytosol)
   Genes: WP_006352930.1

4. Hydroxyacylglutathione hydrolase, EC 3.1.2.6
   H2O + (R)-S-Lactoylglutathione => Reduced glutathione + H+ + D-Lactate  (cytosol)
   Genes: WP_006353983.1

Subsystem: Methylglyoxal Metabolism